One subsystem of AGORA2 Streptococcus agalactiae MRI Z1 025, a genome-scale metabolic model of Streptococcus agalactiae MRI Z1 025, version 2.01: 3 reactions and 5 genes.

1. L-ascorbate 6-phosphate lactonase, EC 3.1.1.-
   L-ascorbate-6-phosphate + H2O → 3-keto-L-gulonate-6-phosphate + H+  (cytosol)
   Genes: SAG0143_RS113300
   MetaNetX MNXR68413

2. galactarate dehydratase, EC 4.2.1.42
   D-Galactarate → 5-Dehydro-4-deoxy-D-glucarate + H2O  (cytosol)
   Genes: SAG0143_RS121195 or WP_000134275.1 or SAG0143_RS118815
   MetaNetX MNXR2498

3. L-Gulono-1,4-lactone lactonohydrolase
   L-gulono-1,4-lactone + H2O ⇌ L-gulonate + H+  (cytosol)
   Genes: WP_000240202.1

Genes: SAG0143_RS113300, SAG0143_RS121195, WP_000134275.1, SAG0143_RS118815, WP_000240202.1

Subsystem: Ascorbate and aldarate metabolism